One subsystem of GCA_000297775.1 (dienerlab/2026_strain_course), a genome-scale metabolic model of an organism or community that the file does not name: 17 reactions and 2 genes.

1. ATP:2'-deoxy-5-hydroxymethylcytidine-5'-diphosphate phosphotransferase, EC 2.7.4.6
   ATP + 2'-Deoxy-5-hydroxymethylcytidine-5'-diphosphate <-> ADP + 2'-Deoxy-5-hydroxymethylcytidine-5'-triphosphate  (cytosol)
   Genes: JH815513_1_340 or JH815517_1_18

2. ATP:UDP phosphotransferase, EC 2.7.4.6
   ATP + UDP <-> ADP + UTP  (cytosol)
   Genes: JH815513_1_340 or JH815517_1_18

3. ATP:GDP phosphotransferase, EC 2.7.4.6
   ATP + GDP <-> ADP + GTP  (cytosol)
   Genes: JH815513_1_340 or JH815517_1_18

4. ATP:nucleoside-diphosphate phosphotransferase, EC 2.7.4.6
   ATP + NDP <-> ADP + NTP  (cytosol)
   Genes: JH815513_1_340 or JH815517_1_18

5. ATP:CDP phosphotransferase, EC 2.7.4.6
   ATP + CDP <-> ADP + CTP  (cytosol)
   Genes: JH815513_1_340 or JH815517_1_18

6. ATP:IDP phosphotransferase, EC 2.7.4.6
   ATP + IDP <-> ADP + ITP  (cytosol)
   Genes: JH815513_1_340 or JH815517_1_18

7. ATP:dTDP phosphotransferase, EC 2.7.4.6
   ATP + dTDP <-> ADP + TTP  (cytosol)
   Genes: JH815513_1_340 or JH815517_1_18

8. ATP:dIDP phosphotransferase, EC 2.7.4.6
   ATP + dIDP <-> ADP + dITP  (cytosol)
   Genes: JH815513_1_340 or JH815517_1_18

9. ATP:dADP phosphotransferase, EC 2.7.4.6
   ATP + dADP <-> ADP + dATP  (cytosol)
   Genes: JH815513_1_340 or JH815517_1_18

10. ATP:dGDP phosphotransferase, EC 2.7.4.6
   ATP + dGDP <-> ADP + dGTP  (cytosol)
   Genes: JH815513_1_340 or JH815517_1_18

11. ATP:dCDP phosphotransferase, EC 2.7.4.6
   ATP + dCDP <-> ADP + dCTP  (cytosol)
   Genes: JH815513_1_340 or JH815517_1_18

12. ATP:dUDP phosphotransferase, EC 2.7.4.6
   ATP + dUDP <-> ADP + dUTP  (cytosol)
   Genes: JH815513_1_340 or JH815517_1_18

13. 2'-Deoxyadenosine 5'-diphosphate:oxidized-thioredoxin 2'-oxidoreductase, EC 1.17.4.1
   ADP + trdrd -> H2O + dADP + trdox  (cytosol)

14. 2'-Deoxyribonucleoside diphosphate:oxidized-thioredoxin 2'-oxidoreductase, EC 1.17.4.1
   H2O + trdox + 2'-Deoxyribonucleoside diphosphate <-> trdrd + Ribonucleoside diphosphate  (cytosol)

15. 2'-Deoxyguanosine 5'-diphosphate:oxidized-thioredoxin 2'-oxidoreductase, EC 1.17.4.1
   GDP + trdrd -> H2O + dGDP + trdox  (cytosol)

16. 2'-Deoxyuridine 5'-diphosphate:oxidized-thioredoxin 2'-oxidoreductase, EC 1.17.4.1
   UDP + trdrd -> H2O + dUDP + trdox  (cytosol)

17. 2'-Deoxycytidine diphosphate:oxidized-thioredoxin 2'-oxidoreductase, EC 1.17.4.1
   CDP + trdrd -> H2O + dCDP + trdox  (cytosol)

Genes: JH815513_1_340, JH815517_1_18

Subsystem: adenosine deoxyribonucleotides de novo biosynthesis